sucrose degradation I (sucrose phosphotransferase) in Haemophilus parainfluenzae ATCC 33392
Subsystem of Generated by homology with MetaCyc database (JunGeng/Microbiota-D3), a genome-scale metabolic model of Haemophilus parainfluenzae ATCC 33392. It holds 3 reactions and 3 genes.

reaction | equation | compartment | EC | gene rule | PMID
Enzyme IIscr | Hpr-pi-phospho-L-histidines + sucrose => sucrose 6G-phosphate + -His- | system | 2.7.1.211 | I6H57_RS07185 | -
sucrose hydrolase;sucrase;sucrose-6-phosphate hydrolase | sucrose 6G-phosphate + H2O => beta-D-fructofuranose + beta-D-glucose 6-phosphate | system | - | I6H57_RS03380 | -
fructokinase;ATP:D-fructose 6-phosphotransferase;manno(fructo)kinase | ATP + beta-D-fructofuranose => ADP + beta-D-fructofuranose 6-phosphate + H+ | system | 2.7.1.4 | cscK | -

Genes: cscK, I6H57_RS03380, I6H57_RS07185